Pyruvate metabolism in Limosilactobacillus reuteri
Subsystem of Lactobacillus reuteri strain 105k (Tjmoutinho/Lactobacillus), a genome-scale metabolic model of Limosilactobacillus reuteri. It holds 8 reactions and 14 genes.
The model file names no subsystems; reactions are grouped by the subsystem or pathway that their identifiers have in BiGG, VMH, KEGG or MetaCyc, so a group may be only a fragment of its pathway.

- 2 Cytochrome c3+ + D-Lactate <-> Pyruvate + 2 H+ + 2 Cytochrome c2+ in the cytosol. (R)-Lactate:ferricytochrome-c 2-oxidoreductase (EC 1.1.2.4), encoded by 1598_._338_._peg_._1094 or 1598_._338_._peg_._1983 or 1598_._338_._peg_._683 or 1598_._338_._peg_._740.
- H2O + ATP + Pyruvate -> Phosphate + AMP + Phosphoenolpyruvate + 3 H+ in the cytosol. ATP:pyruvate,water phosphotransferase (EC 2.7.9.2), encoded by 1598_._338_._peg_._1746.
- NAD + D-Lactate <-> NADH + Pyruvate + H+ in the cytosol. (R)-Lactate:NAD+ oxidoreductase (EC 1.1.1.28), encoded by (1598_._338_._peg_._1094 or 1598_._338_._peg_._1983 or 1598_._338_._peg_._683 or 1598_._338_._peg_._740) or (1598_._338_._peg_._1094 or 1598_._338_._peg_._1983 or 1598_._338_._peg_._683 or 1598_._338_._peg_._740).
- 2 Cytochrome c3+ + L-Lactate <-> Pyruvate + 2 H+ + 2 Cytochrome c2+ in the cytosol. (S)-Lactate:ferricytochrome-c 2-oxidoreductase (EC 1.1.2.3), encoded by 1598_._338_._peg_._1550 or 1598_._338_._peg_._2158 or 1598_._338_._peg_._304 or 1598_._338_._peg_._376 or 1598_._338_._peg_._636.
- Oxaloacetate + H+ -> CO2 + Pyruvate in the cytosol. oxaloacetate carboxy-lyase (pyruvate-forming) (EC 1.1.1.38, 1.1.1.40, 4.1.1.112), encoded by 1598_._338_._peg_._2151.
- NAD + L-Malate -> NADH + CO2 + Pyruvate in the cytosol. (S)-malate:NAD+ oxidoreductase (decarboxylating) (EC 1.1.1.38, 1.1.1.39), encoded by 1598_._338_._peg_._1913.
- PPi + Acetate <-> Phosphate + Acetylphosphate in the cytosol. diphosphate:acetate phosphotransferase (EC 2.7.2.12), encoded by 1598_._338_._peg_._230.
- L-Lactate <-> Formate + Acetaldehyde in the cytosol. (S)-lactate acetaldehyde-lyase (formate-forming) (EC 4.1.2.36), encoded by 1598_._338_._peg_._956.